GEM_ADVE_OB3b_pMMO_UT (junwony/OB3b_GEM): Carbon fixation in photosynthetic organisms
Organism: an organism or community that the file does not name
3 reactions and 3 genes.
The model file names no subsystems; reactions are grouped by the subsystem or pathway that their identifiers have in BiGG, VMH, KEGG or MetaCyc, so a group may be only a fragment of its pathway.

1. ATP:D-ribulose-5-phosphate 1-phosphotransferase, EC 2.7.1.19
   ATP + D-Ribulose5-phosphate <=> ADP + H+ + D-Ribulose 1,5-bisphosphate  (cytosol)
   Genes: ADVE02_v2_11245

2. Sedoheptulose 1,7-bisphosphate D-glyceraldehyde-3-phosphate-lyase, EC 4.1.2.13, 4.1.2.-
   Sedoheptulose 1,7-bisphosphate <=> Glycerone-phosphate + D-Erythrose4-phosphate  (cytosol)
   Genes: ADVE02_v2_11247

3. D-Fructose 6-phosphate:D-glyceraldehyde-3-phosphate glycolaldehyde transferase, EC 2.2.1.1
   D-fructose-6-phosphate + Glyceraldehyde3-phosphate <=> D-Xylulose5-phosphate + D-Erythrose4-phosphate  (cytosol)
   Genes: ADVE02_v2_11246

Genes: ADVE02_v2_11245, ADVE02_v2_11247, ADVE02_v2_11246